Model Exported from COBRA Toolbox (emilpaulitz/PCM): MetaCyc:assimilatory sulfate reduction IV
Organism: an organism or community that the file does not name
7 reactions and 7 genes.

reaction | equation | compartment | EC | gene rule | PMID
ATP sulfurylase | Adenosine 5-triphosphate + H+, proton + Sulfate + 5.67206 prot_G00937 => Diphosphate, Pyrophosphate + Adenosine 5-phosphosulfate | chloroplast | 2.7.7.4 | ATBur_0_3G32120 | -
ATP:adenylylsulfate 3'-phosphotransferase | Adenosine 5-triphosphate + 3 H+, proton + Adenosine 5-phosphosulfate + 0.165483 prot_Q43295 => Adenosine 5-diphosphate + 3'-Phosphoadenylyl sulfate | chloroplast | 2.7.1.25 | At2g14750 | -
ATP:adenylylsulfate 3'-phosphotransferase | Adenosine 5-triphosphate + 3 H+, proton + Adenosine 5-phosphosulfate + 0.17765 prot_O49196 => Adenosine 5-diphosphate + 3'-Phosphoadenylyl sulfate | chloroplast | 2.7.1.25 | At4g39940 | -
ATP:adenylylsulfate 3'-phosphotransferase | Adenosine 5-triphosphate + 3 H+, proton + Adenosine 5-phosphosulfate + 0.18925 prot_Q84JF0 => Adenosine 5-diphosphate + 3'-Phosphoadenylyl sulfate | chloroplast | 2.7.1.25 | At5g67520 | -
ATP sulfurylase | Adenosine 5-triphosphate + H+, proton + Sulfate + 5.7425 prot_G01151 => Diphosphate, Pyrophosphate + Adenosine 5-phosphosulfate | chloroplast | 2.7.7.4 | ATBur_0_4G21860 | -
ATP sulfurylase | Adenosine 5-triphosphate + H+, proton + Sulfate + 5.7683 prot_G01262 => Diphosphate, Pyrophosphate + Adenosine 5-phosphosulfate | chloroplast | 2.7.7.4 | ATBur_0_5G43030 | -
SO3 reductase | 7 H+, proton + Sulfite + 6 Reduced ferredoxin + 1.84182 prot_G01286 => 3 H2O, water + 6 Oxidized ferredoxin + Hydrosulfide | chloroplast | 1.8.7.1 | ATBur_0_5G13490 | -

Genes: ATBur_0_3G32120, ATBur_0_4G21860, ATBur_0_5G43030, At2g14750, At4g39940, At5g67520, ATBur_0_5G13490